Glycerolipid metabolism in Nitrobacter hamburgensis (strain X14 / DSM 10229)
Subsystem of Path2Models BMID000000141652, a genome-scale metabolic model of Nitrobacter hamburgensis (strain X14 / DSM 10229). It holds 7 reactions and 10 genes.
The model assigns no subsystems; reactions are grouped by the KEGG pathway of their KEGG reaction, so a group may be only a fragment of its pathway. Arrows are two-way because the pipeline did not curate directions.

1. D-Glyceraldehyde:NAD+ oxidoreductase, EC 1.2.1.3
   H2O + D-glyceraldehyde + NAD(+) <=> 2 H(+) + NADH(2-) + D-glycerate  (intracellular)
   Genes: Nham_3110

2. acyl-CoA:1-acyl-sn-glycerol-3-phosphate 2-O-acyltransferase, EC 2.3.1.51
   a 1,2-diacylglycerol-3-phosphate + CoA <=> 1-acyl-sn-glycerol 3-phosphate + acyl-CoA  (intracellular)
   Genes: Nham_0670 or Nham_0698

3. acyl-CoA:sn-glycerol-3-phosphate 1-O-acyltransferase, EC 2.3.1.15
   CoA + 1-acyl-sn-glycerol 3-phosphate <=> acyl-CoA + sn-glycerol 3-phosphate(2-)  (intracellular)
   Genes: Nham_1585 or Nham_2284 or MetaCyc_GHP7_1608_MONOMER

4. ATP:glycerol 3-phosphotransferase, EC 2.7.1.30
   H(+) + sn-glycerol 3-phosphate(2-) + ADP <=> ATP + alditol  (intracellular)
   Genes: Nham_0360 or MetaCyc_GHP7_366_MONOMER

5. sn-glycerol-3-phosphate phosphohydrolase, EC 3.1.3.21
   H2O + sn-glycerol 3-phosphate(2-) <=> alditol + phosphate  (intracellular)
   Genes: Nham_0360

6. ATP:1,2-diacylglycerol 3-phosphotransferase, EC 2.7.1.107
   H(+) + a 1,2-diacylglycerol-3-phosphate + ADP <=> ATP + 1,2-diacyl-sn-glycerol  (intracellular)
   Genes: Nham_1484 or MetaCyc_GHP7_1505_MONOMER

7. 1,2-diacyl-sn-glycerol 3-phosphate phosphohydrolase, EC 3.1.3.4, 3.1.3.81
   1,2-diacyl-sn-glycerol + phosphate <=> a 1,2-diacylglycerol-3-phosphate + H2O  (intracellular)
   Genes: Nham_1484